lane122s000540_bin.2.p (franciscozorrilla/soil_auxo): Pentose phosphate pathway
Organism: an organism or community that the file does not name
10 reactions and 11 genes.
The model file names no subsystems; reactions are grouped by the subsystem or pathway that their identifiers have in BiGG, VMH, KEGG or MetaCyc, so a group may be only a fragment of its pathway.

1. 2-dehydro-3-deoxy-phosphogluconate aldolase (EDA), EC 4.1.2.14, 4.1.2.55
   2-Dehydro-3-deoxy-D-gluconate 6-phosphate -> Glyceraldehyde 3-phosphate + Pyruvate  (cytosol)
   Genes: NODE_2_length_1045098_cov_75_010510_207

2. Transaldolase (TALA), EC 2.2.1.2
   Glyceraldehyde 3-phosphate + Sedoheptulose 7-phosphate <-> D-Erythrose 4-phosphate + D-Fructose 6-phosphate  (cytosol)
   Genes: NODE_3_length_989594_cov_103_351941_360

3. Transketolase (TKT2), EC 2.2.1.1
   D-Erythrose 4-phosphate + D-Xylulose 5-phosphate <-> D-Fructose 6-phosphate + Glyceraldehyde 3-phosphate  (cytosol)
   Genes: NODE_1_length_1058893_cov_77_315366_46

4. Transketolase (TKT1), EC 2.2.1.1
   Alpha-D-Ribose 5-phosphate + D-Xylulose 5-phosphate <-> Glyceraldehyde 3-phosphate + Sedoheptulose 7-phosphate  (cytosol)
   Genes: NODE_1_length_1058893_cov_77_315366_46

5. Glucose 6-phosphate dehydrogenase (G6PDH2r), EC 1.1.1.363, 1.1.1.49
   D-Glucose 6-phosphate + NADP+ <-> 6-phospho-D-glucono-1,5-lactone + H+ + NADPH  (cytosol)
   Genes: NODE_2_length_1045098_cov_75_010510_384

6. 6-phosphogluconolactonase (PGL), EC 3.1.1.31
   6-phospho-D-glucono-1,5-lactone + H2O -> 6-Phospho-D-gluconate + H+  (cytosol)
   Genes: NODE_1_length_1058893_cov_77_315366_610

7. Phosphogluconate dehydrogenase (GND), EC 1.1.1.351, 1.1.1.44
   6-Phospho-D-gluconate + NADP+ -> CO2 + NADPH + D-Ribulose 5-phosphate  (cytosol)
   Genes: NODE_2_length_1045098_cov_75_010510_385 or NODE_2_length_1045098_cov_75_010510_577 or NODE_3_length_989594_cov_103_351941_60

8. Ribulose 5-phosphate 3-epimerase (RPE), EC 5.1.3.1
   D-Ribulose 5-phosphate <-> D-Xylulose 5-phosphate  (cytosol)
   Genes: NODE_1_length_1058893_cov_77_315366_318

9. Ribose-5-phosphate isomerase (RPI), EC 5.3.1.6
   Alpha-D-Ribose 5-phosphate <-> D-Ribulose 5-phosphate  (cytosol)
   Genes: NODE_3_length_989594_cov_103_351941_379

10. Glucose 6 phosphate isomerase (G6PI), EC 5.1.3.15, 5.3.1.9
   D-Glucose 6-phosphate <-> Beta D glucose 6 phosphate  (cytosol)
   Genes: NODE_3_length_989594_cov_103_351941_942

Genes: NODE_2_length_1045098_cov_75_010510_207, NODE_2_length_1045098_cov_75_010510_384, NODE_3_length_989594_cov_103_351941_942, NODE_2_length_1045098_cov_75_010510_385, NODE_2_length_1045098_cov_75_010510_577, NODE_3_length_989594_cov_103_351941_60, NODE_1_length_1058893_cov_77_315366_610, NODE_1_length_1058893_cov_77_315366_318, NODE_3_length_989594_cov_103_351941_379, NODE_3_length_989594_cov_103_351941_360, NODE_1_length_1058893_cov_77_315366_46